Metabolic pathways - Bordetella hinzii (part 1 of 9)
KEGG pathway bhz01100
Organism: Bordetella hinzii (Prokaryotes > Bacteria > Betaproteobacteria > Bordetella)
The steps and any description are KEGG's general ones. This genome's genes are matched to them by orthology.
Class: Pathway map

[Fatty acid biosynthesis, elongation (module M00083, complete in this genome)]
(1) Acetyl-[acyl-carrier protein] + Malonyl-[acyl-carrier protein] <=> Acetoacetyl-[acp]. Acetyl-[acyl-carrier protein] + Malonyl-[acyl-carrier protein] <=> Acetoacetyl-[acp] + CO2 + Acyl-carrier protein (R04355, EC 2.3.1.179). Catalysed by 3-oxoacyl-[acyl-carrier-protein] synthase II: fabF (ACR54_03297).
(2) Acetoacetyl-[acp] <=> (3R)-3-Hydroxybutanoyl-[acyl-carrier protein]. (3R)-3-Hydroxybutanoyl-[acyl-carrier protein] + NADP+ <=> Acetoacetyl-[acp] + NADPH + H+ (R04533, EC 1.1.1.100). Catalysed by 3-oxoacyl-[acyl-carrier protein] reductase: fabG_1 (ACR54_00270), fabG_2 (ACR54_00372), bdcA (ACR54_00616), fabG_4 (ACR54_00693), fabG_5 (ACR54_00859), fabG_7 (ACR54_01278), fabG_9 (ACR54_01348), fabG_12 (ACR54_01733), fabG_15 (ACR54_02421), tsaC1_1 (ACR54_02496), fabG_16 (ACR54_03175), fabG_17 (ACR54_03299), tsaC1_3 (ACR54_04580), fabG_21 (ACR54_04634).
(3) (3R)-3-Hydroxybutanoyl-[acyl-carrier protein] <=> But-2-enoyl-[acyl-carrier protein]. (3R)-3-Hydroxybutanoyl-[acyl-carrier protein] <=> But-2-enoyl-[acyl-carrier protein] + H2O (R04428, EC 4.2.1.59). Catalysed by 3-hydroxyacyl-[acyl-carrier-protein] dehydratase: fabZ (ACR54_02625).
(4) But-2-enoyl-[acyl-carrier protein] <=> Butyryl-[acp]. Butyryl-[acp] + NAD+ <=> But-2-enoyl-[acyl-carrier protein] + NADH + H+ (R04429, EC 1.3.1.9). Catalysed by enoyl-[acyl-carrier protein] reductase I: fabI_1 (ACR54_01500), fabI_2 (ACR54_04020). Alternatively: Butyryl-[acp] + NADP+ <=> But-2-enoyl-[acyl-carrier protein] + NADPH + H+ (R04430, EC 1.3.1.10). Catalysed by enoyl-[acyl-carrier protein] reductase I: fabI_1, fabI_2.
(5) Butyryl-[acp] + Malonyl-[acyl-carrier protein] <=> 3-Oxohexanoyl-[acp]. Butyryl-[acp] + Malonyl-[acyl-carrier protein] <=> 3-Oxohexanoyl-[acp] + CO2 + Acyl-carrier protein (R04952, EC 2.3.1.179). Catalysed by 3-oxoacyl-[acyl-carrier-protein] synthase II: fabF.
(6) 3-Oxohexanoyl-[acp] <=> (3R)-3-Hydroxyhexanoyl-[acyl-carrier protein]. (3R)-3-Hydroxyhexanoyl-[acyl-carrier protein] + NADP+ <=> 3-Oxohexanoyl-[acp] + NADPH + H+ (R04953, EC 1.1.1.100). Catalysed by 3-oxoacyl-[acyl-carrier protein] reductase: fabG_1, fabG_2, bdcA, fabG_4, fabG_5, fabG_7, fabG_9, fabG_12, fabG_15, tsaC1_1, fabG_16, fabG_17, tsaC1_3, fabG_21.
(7) (3R)-3-Hydroxyhexanoyl-[acyl-carrier protein] <=> trans-Hex-2-enoyl-[acp]. (3R)-3-Hydroxyhexanoyl-[acyl-carrier protein] <=> trans-Hex-2-enoyl-[acp] + H2O (R04954, EC 4.2.1.59). Catalysed by 3-hydroxyacyl-[acyl-carrier-protein] dehydratase: fabZ.
(8) trans-Hex-2-enoyl-[acp] <=> Hexanoyl-[acp]. Hexanoyl-[acp] + NAD+ <=> trans-Hex-2-enoyl-[acp] + NADH + H+ (R04955, EC 1.3.1.9). Catalysed by enoyl-[acyl-carrier protein] reductase I: fabI_1, fabI_2. Alternatively: Hexanoyl-[acp] + NADP+ <=> trans-Hex-2-enoyl-[acp] + NADPH + H+ (R04956, EC 1.3.1.10). Catalysed by enoyl-[acyl-carrier protein] reductase I: fabI_1, fabI_2.
(9) Hexanoyl-[acp] + Malonyl-[acyl-carrier protein] <=> 3-Oxooctanoyl-[acp]. Hexanoyl-[acp] + Malonyl-[acyl-carrier protein] <=> 3-Oxooctanoyl-[acp] + CO2 + Acyl-carrier protein (R04957, EC 2.3.1.179). Catalysed by 3-oxoacyl-[acyl-carrier-protein] synthase II: fabF.
(10) 3-Oxooctanoyl-[acp] <=> (3R)-3-Hydroxyoctanoyl-[acyl-carrier protein]. (3R)-3-Hydroxyoctanoyl-[acyl-carrier protein] + NADP+ <=> 3-Oxooctanoyl-[acp] + NADPH + H+ (R04536, EC 1.1.1.100). Catalysed by 3-oxoacyl-[acyl-carrier protein] reductase: fabG_1, fabG_2, bdcA, fabG_4, fabG_5, fabG_7, fabG_9, fabG_12, fabG_15, tsaC1_1, fabG_16, fabG_17, tsaC1_3, fabG_21.
(11) (3R)-3-Hydroxyoctanoyl-[acyl-carrier protein] <=> trans-Oct-2-enoyl-[acp]. (3R)-3-Hydroxyoctanoyl-[acyl-carrier protein] <=> trans-Oct-2-enoyl-[acp] + H2O (R04537, EC 4.2.1.59). Catalysed by 3-hydroxyacyl-[acyl-carrier-protein] dehydratase: fabZ.
(12) trans-Oct-2-enoyl-[acp] <=> Octanoyl-[acp]. Octanoyl-[acp] + NAD+ <=> trans-Oct-2-enoyl-[acp] + NADH + H+ (R04958, EC 1.3.1.9). Catalysed by enoyl-[acyl-carrier protein] reductase I: fabI_1, fabI_2. Alternatively: Octanoyl-[acp] + NADP+ <=> trans-Oct-2-enoyl-[acp] + NADPH + H+ (R04959, EC 1.3.1.10). Catalysed by enoyl-[acyl-carrier protein] reductase I: fabI_1, fabI_2.
(13) Octanoyl-[acp] + Malonyl-[acyl-carrier protein] <=> 3-Oxodecanoyl-[acp]. Octanoyl-[acp] + Malonyl-[acyl-carrier protein] <=> 3-Oxodecanoyl-[acp] + CO2 + Acyl-carrier protein (R04960, EC 2.3.1.179). Catalysed by 3-oxoacyl-[acyl-carrier-protein] synthase II: fabF.
(14) 3-Oxodecanoyl-[acp] <=> (3R)-3-Hydroxydecanoyl-[acyl-carrier protein]. (3R)-3-Hydroxydecanoyl-[acyl-carrier protein] + NADP+ <=> 3-Oxodecanoyl-[acp] + NADPH (R04534, EC 1.1.1.100). Catalysed by 3-oxoacyl-[acyl-carrier protein] reductase: fabG_1, fabG_2, bdcA, fabG_4, fabG_5, fabG_7, fabG_9, fabG_12, fabG_15, tsaC1_1, fabG_16, fabG_17, tsaC1_3, fabG_21.
(15) (3R)-3-Hydroxydecanoyl-[acyl-carrier protein] <=> trans-Dec-2-enoyl-[acp]. (3R)-3-Hydroxydecanoyl-[acyl-carrier protein] <=> trans-Dec-2-enoyl-[acp] + H2O (R04535, EC 4.2.1.59). Catalysed by 3-hydroxyacyl-[acyl-carrier-protein] dehydratase: fabZ.
(16) trans-Dec-2-enoyl-[acp] <=> Decanoyl-[acp]. Decanoyl-[acp] + NAD+ <=> trans-Dec-2-enoyl-[acp] + NADH + H+ (R04961, EC 1.3.1.9). Catalysed by enoyl-[acyl-carrier protein] reductase I: fabI_1, fabI_2. Alternatively: Decanoyl-[acp] + NADP+ <=> trans-Dec-2-enoyl-[acp] + NADPH + H+ (R04962, EC 1.3.1.10). Catalysed by enoyl-[acyl-carrier protein] reductase I: fabI_1, fabI_2.
(17) Decanoyl-[acp] + Malonyl-[acyl-carrier protein] <=> 3-Oxododecanoyl-[acp]. Decanoyl-[acp] + Malonyl-[acyl-carrier protein] <=> 3-Oxododecanoyl-[acp] + CO2 + Acyl-carrier protein (R04963, EC 2.3.1.179). Catalysed by 3-oxoacyl-[acyl-carrier-protein] synthase II: fabF.
(18) 3-Oxododecanoyl-[acp] <=> (3R)-3-Hydroxydodecanoyl-[acyl-carrier protein]. (3R)-3-Hydroxydodecanoyl-[acyl-carrier protein] + NADP+ <=> 3-Oxododecanoyl-[acp] + NADPH + H+ (R04964, EC 1.1.1.100). Catalysed by 3-oxoacyl-[acyl-carrier protein] reductase: fabG_1, fabG_2, bdcA, fabG_4, fabG_5, fabG_7, fabG_9, fabG_12, fabG_15, tsaC1_1, fabG_16, fabG_17, tsaC1_3, fabG_21.
(19) (3R)-3-Hydroxydodecanoyl-[acyl-carrier protein] <=> trans-Dodec-2-enoyl-[acp]. (3R)-3-Hydroxydodecanoyl-[acyl-carrier protein] <=> trans-Dodec-2-enoyl-[acp] + H2O (R04965, EC 4.2.1.59). Catalysed by 3-hydroxyacyl-[acyl-carrier-protein] dehydratase: fabZ.
(20) trans-Dodec-2-enoyl-[acp] <=> Dodecanoyl-[acyl-carrier protein]. Dodecanoyl-[acyl-carrier protein] + NAD+ <=> trans-Dodec-2-enoyl-[acp] + NADH + H+ (R04724, EC 1.3.1.9). Catalysed by enoyl-[acyl-carrier protein] reductase I: fabI_1, fabI_2. Alternatively: Dodecanoyl-[acyl-carrier protein] + NADP+ <=> trans-Dodec-2-enoyl-[acp] + NADPH + H+ (R04725, EC 1.3.1.10). Catalysed by enoyl-[acyl-carrier protein] reductase I: fabI_1, fabI_2.
(21) Dodecanoyl-[acyl-carrier protein] + Malonyl-[acyl-carrier protein] <=> 3-Oxotetradecanoyl-[acp]. Dodecanoyl-[acyl-carrier protein] + Malonyl-[acyl-carrier protein] <=> 3-Oxotetradecanoyl-[acp] + CO2 + Acyl-carrier protein (R04726, EC 2.3.1.179). Catalysed by 3-oxoacyl-[acyl-carrier-protein] synthase II: fabF.
(22) 3-Oxotetradecanoyl-[acp] <=> (3R)-3-Hydroxytetradecanoyl-[acyl-carrier protein]. (3R)-3-Hydroxytetradecanoyl-[acyl-carrier protein] + NADP+ <=> 3-Oxotetradecanoyl-[acp] + NADPH + H+ (R04566, EC 1.1.1.100). Catalysed by 3-oxoacyl-[acyl-carrier protein] reductase: fabG_1, fabG_2, bdcA, fabG_4, fabG_5, fabG_7, fabG_9, fabG_12, fabG_15, tsaC1_1, fabG_16, fabG_17, tsaC1_3, fabG_21.
(23) (3R)-3-Hydroxytetradecanoyl-[acyl-carrier protein] <=> trans-Tetradec-2-enoyl-[acp]. (3R)-3-Hydroxytetradecanoyl-[acyl-carrier protein] <=> trans-Tetradec-2-enoyl-[acp] + H2O (R04568, EC 4.2.1.59). Catalysed by 3-hydroxyacyl-[acyl-carrier-protein] dehydratase: fabZ.
(24) trans-Tetradec-2-enoyl-[acp] <=> Tetradecanoyl-[acp]. Tetradecanoyl-[acp] + NAD+ <=> trans-Tetradec-2-enoyl-[acp] + NADH + H+ (R04966, EC 1.3.1.9). Catalysed by enoyl-[acyl-carrier protein] reductase I: fabI_1, fabI_2. Alternatively: Tetradecanoyl-[acp] + NADP+ <=> trans-Tetradec-2-enoyl-[acp] + NADPH + H+ (R04967, EC 1.3.1.10). Catalysed by enoyl-[acyl-carrier protein] reductase I: fabI_1, fabI_2.
(25) Tetradecanoyl-[acp] + Malonyl-[acyl-carrier protein] <=> 3-Oxohexadecanoyl-[acp]. Tetradecanoyl-[acp] + Malonyl-[acyl-carrier protein] <=> 3-Oxohexadecanoyl-[acp] + CO2 + Acyl-carrier protein (R04968, EC 2.3.1.179). Catalysed by 3-oxoacyl-[acyl-carrier-protein] synthase II: fabF.
(26) 3-Oxohexadecanoyl-[acp] <=> (3R)-3-Hydroxypalmitoyl-[acyl-carrier protein]. (3R)-3-Hydroxypalmitoyl-[acyl-carrier protein] + NADP+ <=> 3-Oxohexadecanoyl-[acp] + NADPH + H+ (R04543, EC 1.1.1.100). Catalysed by 3-oxoacyl-[acyl-carrier protein] reductase: fabG_1, fabG_2, bdcA, fabG_4, fabG_5, fabG_7, fabG_9, fabG_12, fabG_15, tsaC1_1, fabG_16, fabG_17, tsaC1_3, fabG_21.
(27) (3R)-3-Hydroxypalmitoyl-[acyl-carrier protein] <=> trans-Hexadec-2-enoyl-[acp]. (3R)-3-Hydroxypalmitoyl-[acyl-carrier protein] <=> trans-Hexadec-2-enoyl-[acp] + H2O (R04544, EC 4.2.1.59). Catalysed by 3-hydroxyacyl-[acyl-carrier-protein] dehydratase: fabZ.
(28) trans-Hexadec-2-enoyl-[acp] <=> Hexadecanoyl-[acp]. Hexadecanoyl-[acp] + NAD+ <=> trans-Hexadec-2-enoyl-[acp] + NADH + H+ (R04969, EC 1.3.1.9). Catalysed by enoyl-[acyl-carrier protein] reductase I: fabI_1, fabI_2. Alternatively: Hexadecanoyl-[acp] + NADP+ <=> trans-Hexadec-2-enoyl-[acp] + NADPH + H+ (R04970, EC 1.3.1.10). Catalysed by enoyl-[acyl-carrier protein] reductase I: fabI_1, fabI_2.

[beta-Oxidation (module M00087, complete in this genome)]
(1) Palmitoyl-CoA <=> trans-Hexadec-2-enoyl-CoA. Palmitoyl-CoA + FAD <=> trans-Hexadec-2-enoyl-CoA + FADH2 (R01279, EC 1.3.8.7, 1.3.99.-). Catalysed by acyl-CoA dehydrogenase: mmgC_1 (ACR54_00755), bbsG (ACR54_00862), ACR54_01620, mmgC_5 (ACR54_02219), mmgC_6 (ACR54_02366), ACR54_02648, ACR54_03707, acdA_5 (ACR54_04140); acyl-CoA dehydrogenase: fadE_1 (ACR54_01256), fadE_2 (ACR54_03849).
(2) trans-Hexadec-2-enoyl-CoA <=> (S)-3-Hydroxyhexadecanoyl-CoA. (S)-3-Hydroxyhexadecanoyl-CoA <=> trans-Hexadec-2-enoyl-CoA + H2O (R04738, EC 4.2.1.17). Catalysed by enoyl-CoA hydratase: echA8_10 (ACR54_04332); 3-hydroxyacyl-CoA dehydrogenase / enoyl-CoA hydratase / 3-hydroxybutyryl-CoA epimerase: fadJ_1 (ACR54_01254), fadJ_2 (ACR54_02368).
(3) (S)-3-Hydroxyhexadecanoyl-CoA <=> 3-Oxopalmitoyl-CoA. (S)-3-Hydroxyhexadecanoyl-CoA + NAD+ <=> 3-Oxopalmitoyl-CoA + NADH + H+ (R04737, EC 1.1.1.35). Catalysed by 3-hydroxyacyl-CoA dehydrogenase / enoyl-CoA hydratase / 3-hydroxybutyryl-CoA epimerase: fadJ_1, fadJ_2; 3-hydroxyacyl-CoA dehydrogenase: fadN (ACR54_01252).
(4) 3-Oxopalmitoyl-CoA <=> Tetradecanoyl-CoA + Acetyl-CoA. Tetradecanoyl-CoA + Acetyl-CoA <=> CoA + 3-Oxopalmitoyl-CoA (R03991, EC 2.3.1.16). Catalysed by acetyl-CoA acyltransferase: fadA_1 (ACR54_01251), fadA_2 (ACR54_02061).
(5) Tetradecanoyl-CoA <=> trans-Tetradec-2-enoyl-CoA. Tetradecanoyl-CoA + FAD <=> trans-Tetradec-2-enoyl-CoA + FADH2 (R03990, EC 1.3.8.7, 1.3.99.-). Catalysed by acyl-CoA dehydrogenase: mmgC_1, bbsG, ACR54_01620, mmgC_5, mmgC_6, ACR54_02648, ACR54_03707, acdA_5; acyl-CoA dehydrogenase: fadE_1, fadE_2.
(6) trans-Tetradec-2-enoyl-CoA <=> (S)-3-Hydroxytetradecanoyl-CoA. (S)-3-Hydroxytetradecanoyl-CoA <=> trans-Tetradec-2-enoyl-CoA + H2O (R04740, EC 4.2.1.17). Catalysed by enoyl-CoA hydratase: echA8_10; 3-hydroxyacyl-CoA dehydrogenase / enoyl-CoA hydratase / 3-hydroxybutyryl-CoA epimerase: fadJ_1, fadJ_2.
(7) (S)-3-Hydroxytetradecanoyl-CoA <=> 3-Oxotetradecanoyl-CoA. (S)-3-Hydroxytetradecanoyl-CoA + NAD+ <=> 3-Oxotetradecanoyl-CoA + NADH (R04739, EC 1.1.1.35). Catalysed by 3-hydroxyacyl-CoA dehydrogenase / enoyl-CoA hydratase / 3-hydroxybutyryl-CoA epimerase: fadJ_1, fadJ_2; 3-hydroxyacyl-CoA dehydrogenase: fadN.
(8) 3-Oxotetradecanoyl-CoA <=> Lauroyl-CoA + Acetyl-CoA. Lauroyl-CoA + Acetyl-CoA <=> CoA + 3-Oxotetradecanoyl-CoA (R03858, EC 2.3.1.16). Catalysed by acetyl-CoA acyltransferase: fadA_1, fadA_2.
(9) Lauroyl-CoA <=> 2-trans-Dodecenoyl-CoA. Lauroyl-CoA + FAD <=> 2-trans-Dodecenoyl-CoA + FADH2 (R03857, EC 1.3.8.7, 1.3.99.-). Catalysed by acyl-CoA dehydrogenase: mmgC_1, bbsG, ACR54_01620, mmgC_5, mmgC_6, ACR54_02648, ACR54_03707, acdA_5; acyl-CoA dehydrogenase: fadE_1, fadE_2.
(10) 2-trans-Dodecenoyl-CoA <=> (S)-3-Hydroxydodecanoyl-CoA. (S)-3-Hydroxydodecanoyl-CoA <=> 2-trans-Dodecenoyl-CoA + H2O (R04170, EC 4.2.1.17). Catalysed by enoyl-CoA hydratase: echA8_10; 3-hydroxyacyl-CoA dehydrogenase / enoyl-CoA hydratase / 3-hydroxybutyryl-CoA epimerase: fadJ_1, fadJ_2.
(11) (S)-3-Hydroxydodecanoyl-CoA <=> 3-Oxododecanoyl-CoA. (S)-3-Hydroxydodecanoyl-CoA + NAD+ <=> 3-Oxododecanoyl-CoA + NADH + H+ (R04741, EC 1.1.1.35). Catalysed by 3-hydroxyacyl-CoA dehydrogenase / enoyl-CoA hydratase / 3-hydroxybutyryl-CoA epimerase: fadJ_1, fadJ_2; 3-hydroxyacyl-CoA dehydrogenase: fadN.
(12) 3-Oxododecanoyl-CoA <=> Decanoyl-CoA + Acetyl-CoA. Decanoyl-CoA + Acetyl-CoA <=> CoA + 3-Oxododecanoyl-CoA (R04742, EC 2.3.1.16). Catalysed by acetyl-CoA acyltransferase: fadA_1, fadA_2.
(13) Decanoyl-CoA <=> trans-Dec-2-enoyl-CoA. Decanoyl-CoA + FAD <=> trans-Dec-2-enoyl-CoA + FADH2 (R04754, EC 1.3.8.7, 1.3.99.-). Catalysed by acyl-CoA dehydrogenase: mmgC_1, bbsG, ACR54_01620, mmgC_5, mmgC_6, ACR54_02648, ACR54_03707, acdA_5; acyl-CoA dehydrogenase: fadE_1, fadE_2.
(14) trans-Dec-2-enoyl-CoA <=> (S)-Hydroxydecanoyl-CoA. (S)-Hydroxydecanoyl-CoA <=> trans-Dec-2-enoyl-CoA + H2O (R04744, EC 4.2.1.17). Catalysed by enoyl-CoA hydratase: echA8_10; 3-hydroxyacyl-CoA dehydrogenase / enoyl-CoA hydratase / 3-hydroxybutyryl-CoA epimerase: fadJ_1, fadJ_2.
(15) (S)-Hydroxydecanoyl-CoA <=> 3-Oxodecanoyl-CoA. (S)-Hydroxydecanoyl-CoA + NAD+ <=> 3-Oxodecanoyl-CoA + NADH + H+ (R04743, EC 1.1.1.35). Catalysed by 3-hydroxyacyl-CoA dehydrogenase: fadN.
(16) 3-Oxodecanoyl-CoA <=> Octanoyl-CoA + Acetyl-CoA. Octanoyl-CoA + Acetyl-CoA <=> CoA + 3-Oxodecanoyl-CoA (R03778, EC 2.3.1.16). Catalysed by acetyl-CoA acyltransferase: fadA_1, fadA_2.
(17) Octanoyl-CoA <=> trans-Oct-2-enoyl-CoA. Octanoyl-CoA + FAD <=> trans-Oct-2-enoyl-CoA + FADH2 (R03777, EC 1.3.8.7, 1.3.99.-). Catalysed by acyl-CoA dehydrogenase: mmgC_1, bbsG, ACR54_01620, mmgC_5, mmgC_6, ACR54_02648, ACR54_03707, acdA_5; acyl-CoA dehydrogenase: fadE_1, fadE_2.
(18) trans-Oct-2-enoyl-CoA <=> (S)-3-Hydroxyoctanoyl-CoA. (S)-3-Hydroxyoctanoyl-CoA <=> trans-Oct-2-enoyl-CoA + H2O (R04746, EC 4.2.1.17). Catalysed by enoyl-CoA hydratase: echA8_10; 3-hydroxyacyl-CoA dehydrogenase / enoyl-CoA hydratase / 3-hydroxybutyryl-CoA epimerase: fadJ_1, fadJ_2.
(19) (S)-3-Hydroxyoctanoyl-CoA <=> 3-Oxooctanoyl-CoA. (S)-3-Hydroxyoctanoyl-CoA + NAD+ <=> 3-Oxooctanoyl-CoA + NADH + H+ (R04745, EC 1.1.1.35). Catalysed by 3-hydroxyacyl-CoA dehydrogenase / enoyl-CoA hydratase / 3-hydroxybutyryl-CoA epimerase: fadJ_1, fadJ_2; 3-hydroxyacyl-CoA dehydrogenase: fadN.
(20) 3-Oxooctanoyl-CoA <=> Hexanoyl-CoA + Acetyl-CoA. Hexanoyl-CoA + Acetyl-CoA <=> CoA + 3-Oxooctanoyl-CoA (R04747, EC 2.3.1.16). Catalysed by acetyl-CoA acyltransferase: fadA_1, fadA_2.
(21) Hexanoyl-CoA <=> trans-Hex-2-enoyl-CoA. Hexanoyl-CoA + FAD <=> trans-Hex-2-enoyl-CoA + FADH2 (R04751, EC 1.3.8.7, 1.3.99.-). Catalysed by acyl-CoA dehydrogenase: mmgC_1, bbsG, ACR54_01620, mmgC_5, mmgC_6, ACR54_02648, ACR54_03707, acdA_5; acyl-CoA dehydrogenase: fadE_1, fadE_2.
(22) trans-Hex-2-enoyl-CoA <=> (S)-Hydroxyhexanoyl-CoA. (S)-Hydroxyhexanoyl-CoA <=> trans-Hex-2-enoyl-CoA + H2O (R04749, EC 4.2.1.17). Catalysed by enoyl-CoA hydratase: echA8_10; 3-hydroxyacyl-CoA dehydrogenase / enoyl-CoA hydratase / 3-hydroxybutyryl-CoA epimerase: fadJ_1, fadJ_2.
(23) (S)-Hydroxyhexanoyl-CoA <=> 3-Oxohexanoyl-CoA. (S)-Hydroxyhexanoyl-CoA + NAD+ <=> 3-Oxohexanoyl-CoA + NADH + H+ (R04748, EC 1.1.1.35). Catalysed by 3-hydroxyacyl-CoA dehydrogenase / enoyl-CoA hydratase / 3-hydroxybutyryl-CoA epimerase: fadJ_1, fadJ_2; 3-hydroxyacyl-CoA dehydrogenase: fadN.
(24) 3-Oxohexanoyl-CoA <=> Butanoyl-CoA + Acetyl-CoA. Acetyl-CoA + Butanoyl-CoA <=> CoA + 3-Oxohexanoyl-CoA (R01177, EC 2.3.1.16, 2.3.1.9). Catalysed by acetyl-CoA C-acetyltransferase: ACR54_01255, fadA_3 (ACR54_02367), ACR54_02418, bktB (ACR54_03501), fadA_4 (ACR54_03788), thlA (ACR54_04562); acetyl-CoA acyltransferase: fadA_1, fadA_2.
(25) Butanoyl-CoA <=> Crotonoyl-CoA. Butanoyl-CoA + FAD <=> FADH2 + Crotonoyl-CoA (R01175, EC 1.3.8.7, 1.3.99.-). Catalysed by acyl-CoA dehydrogenase: mmgC_1, bbsG, ACR54_01620, mmgC_5, mmgC_6, ACR54_02648, ACR54_03707, acdA_5; acyl-CoA dehydrogenase: fadE_1, fadE_2.
(26) Crotonoyl-CoA <=> (S)-3-Hydroxybutanoyl-CoA. (S)-3-Hydroxybutanoyl-CoA <=> Crotonoyl-CoA + H2O (R03026, EC 4.2.1.150, 4.2.1.17). Catalysed by enoyl-CoA hydratase: echA8_10; short-chain-enoyl-CoA hydratase: caiD_1 (ACR54_00757), paaG_1 (ACR54_00919), fadB_2 (ACR54_02348), echA8_6 (ACR54_02425), paaF_2 (ACR54_03711); 3-hydroxyacyl-CoA dehydrogenase / enoyl-CoA hydratase / 3-hydroxybutyryl-CoA epimerase: fadJ_1, fadJ_2.
(27) (S)-3-Hydroxybutanoyl-CoA <=> Acetoacetyl-CoA. (S)-3-Hydroxybutanoyl-CoA + NAD+ <=> Acetoacetyl-CoA + NADH + H+ (R01975, EC 1.1.1.35). Catalysed by 3-hydroxyacyl-CoA dehydrogenase / enoyl-CoA hydratase / 3-hydroxybutyryl-CoA epimerase: fadJ_1, fadJ_2; 3-hydroxyacyl-CoA dehydrogenase: fadN.
(28) Acetoacetyl-CoA <=> Acetyl-CoA. 2 Acetyl-CoA <=> CoA + Acetoacetyl-CoA (R00238, EC 2.3.1.16, 2.3.1.9). Catalysed by acetyl-CoA C-acetyltransferase: ACR54_01255, fadA_3, ACR54_02418, bktB, fadA_4, thlA; acetyl-CoA acyltransferase: fadA_1, fadA_2.

[Citrate cycle (TCA cycle, Krebs cycle) (module M00009, complete in this genome)]
(1) Acetyl-CoA + Oxaloacetate <=> Citrate. Citrate + CoA <=> Acetyl-CoA + H2O + Oxaloacetate (R00351, EC 2.3.3.1, 2.3.3.5). Catalysed by citrate synthase: citZ (ACR54_01615), gltA_2 (ACR54_03233); 2-methylcitrate synthase: prpC (ACR54_03242).
(2) Citrate <=> Isocitrate. Citrate <=> cis-Aconitate + H2O (R01325, EC 4.2.1.3). Catalysed by aconitate hydratase 2 / 2-methylisocitrate dehydratase: acnB (ACR54_03545); aconitate hydratase A / 2-methylisocitrate dehydratase: acnA_1 (ACR54_00989), acnA_3 (ACR54_01725), citB_1 (ACR54_02439), citB_2 (ACR54_03548). Then: Isocitrate <=> cis-Aconitate + H2O (R01900, EC 4.2.1.3). Catalysed by aconitate hydratase 2 / 2-methylisocitrate dehydratase: acnB; aconitate hydratase A / 2-methylisocitrate dehydratase: acnA_1, acnA_3, citB_1, citB_2. Alternatively: Citrate <=> Isocitrate (R01324, EC 4.2.1.3). Catalysed by aconitate hydratase 2 / 2-methylisocitrate dehydratase: acnB; aconitate hydratase A / 2-methylisocitrate dehydratase: acnA_1, acnA_3, citB_1, citB_2.
(3) Isocitrate <=> 2-Oxoglutarate. Isocitrate + NADP+ <=> Oxalosuccinate + NADPH + H+ (R01899, EC 1.1.1.42). Catalysed by isocitrate dehydrogenase: icd_1 (ACR54_01024), icd_2 (ACR54_02330). Then: Oxalosuccinate <=> 2-Oxoglutarate + CO2 (R00268, EC 1.1.1.42). Catalysed by isocitrate dehydrogenase: icd_1, icd_2. Alternatively: Isocitrate + NADP+ <=> 2-Oxoglutarate + CO2 + NADPH + H+ (R00267, EC 1.1.1.42). Catalysed by isocitrate dehydrogenase: icd_1, icd_2.
(4) 2-Oxoglutarate + Enzyme N6-(lipoyl)lysine => [Dihydrolipoyllysine-residue succinyltransferase] S-succinyldihydrolipoyllysine. 2-Oxoglutarate + Thiamin diphosphate <=> 3-Carboxy-1-hydroxypropyl-ThPP + CO2 (R00621, EC 1.2.4.2). Catalysed by 2-oxoglutarate dehydrogenase E1 component: sucA (ACR54_03218). Then: 3-Carboxy-1-hydroxypropyl-ThPP + Enzyme N6-(lipoyl)lysine <=> [Dihydrolipoyllysine-residue succinyltransferase] S-succinyldihydrolipoyllysine + Thiamin diphosphate (R03316, EC 1.2.4.2). Catalysed by 2-oxoglutarate dehydrogenase E1 component: sucA. Alternatively: 2-Oxoglutarate + Enzyme N6-(lipoyl)lysine <=> [Dihydrolipoyllysine-residue succinyltransferase] S-succinyldihydrolipoyllysine + CO2 (R01700, EC 1.2.4.2). Catalysed by 2-oxoglutarate dehydrogenase E1 component: sucA.
(5) [Dihydrolipoyllysine-residue succinyltransferase] S-succinyldihydrolipoyllysine => Succinyl-CoA + Enzyme N6-(dihydrolipoyl)lysine. Succinyl-CoA + Enzyme N6-(dihydrolipoyl)lysine <=> CoA + [Dihydrolipoyllysine-residue succinyltransferase] S-succinyldihydrolipoyllysine (R02570, EC 2.3.1.61). Catalysed by 2-oxoglutarate dehydrogenase E2 component (dihydrolipoamide succinyltransferase): sucB (ACR54_03217).
(6) Enzyme N6-(dihydrolipoyl)lysine <=> Enzyme N6-(lipoyl)lysine. Enzyme N6-(dihydrolipoyl)lysine + NAD+ <=> Enzyme N6-(lipoyl)lysine + NADH + H+ (R07618, EC 1.8.1.4). Catalysed by dihydrolipoyl dehydrogenase: pdhD (ACR54_02184), lpdA (ACR54_02709), lpd_1 (ACR54_03216), lpd_2 (ACR54_03708).
(7) Succinyl-CoA <=> Succinate. ATP + Succinate + CoA <=> ADP + Orthophosphate + Succinyl-CoA (R00405, EC 6.2.1.5). Catalysed by succinyl-CoA synthetase alpha subunit: sucD_2 (ACR54_01759); succinyl-CoA synthetase beta subunit: sucC_1 (ACR54_01758). Alternatively: Succinyl-CoA + Acetate <=> Acetyl-CoA + Succinate (R10343, EC 2.8.3.18). Catalysed by succinyl-CoA:acetate CoA-transferase: cat1_1 (ACR54_03535).
(8) Succinate <=> Fumarate. Quinone + Succinate <=> Hydroquinone + Fumarate (R02164, EC 1.3.5.1). Catalysed by succinate dehydrogenase flavoprotein subunit: frdA (ACR54_02400), sdhA (ACR54_03236); succinate dehydrogenase iron-sulfur subunit: frdB (ACR54_02399), sdhB (ACR54_03235); succinate dehydrogenase cytochrome b subunit: sdhC (ACR54_03238); succinate dehydrogenase membrane anchor subunit: sdhD (ACR54_03237).
(9) Fumarate <=> (S)-Malate. (S)-Malate <=> Fumarate + H2O (R01082, EC 4.2.1.2). Catalysed by fumarate hydratase, class I: fumB_2 (ACR54_03836); fumarate hydratase subunit alpha: ttdA (ACR54_01704); fumarate hydratase subunit beta: fumB_1 (ACR54_01703); fumarate hydratase, class II: fumC (ACR54_03820).
(10) (S)-Malate <=> Oxaloacetate. (S)-Malate + NAD+ <=> Oxaloacetate + NADH + H+ (R00342, EC 1.1.1.37). Catalysed by malate dehydrogenase: mdh (ACR54_03240).

[De novo purine biosynthesis, PRPP + glutamine => IMP (module M00048, complete in this genome)]
(1) 5-Phospho-alpha-D-ribose 1-diphosphate + L-Glutamine <=> 5-Phosphoribosylamine. 5-Phosphoribosylamine + Diphosphate + L-Glutamate <=> L-Glutamine + 5-Phospho-alpha-D-ribose 1-diphosphate + H2O (R01072, EC 2.4.2.14). Catalysed by amidophosphoribosyltransferase: purF (ACR54_02641).
(2) 5-Phosphoribosylamine <=> 5'-Phosphoribosylglycinamide. ATP + 5-Phosphoribosylamine + Glycine <=> ADP + Orthophosphate + 5'-Phosphoribosylglycinamide (R04144, EC 6.3.4.13). Catalysed by phosphoribosylamine---glycine ligase: purD (ACR54_02967).
(3) 5'-Phosphoribosylglycinamide <=> 5'-Phosphoribosyl-N-formylglycinamide. 10-Formyltetrahydrofolate + 5'-Phosphoribosylglycinamide <=> Tetrahydrofolate + 5'-Phosphoribosyl-N-formylglycinamide (R04325, EC 2.1.2.2). Catalysed by phosphoribosylglycinamide formyltransferase 1: purN (ACR54_01910). Alternatively: Formate + ATP + 5'-Phosphoribosylglycinamide <=> ADP + Orthophosphate + 5'-Phosphoribosyl-N-formylglycinamide (R06974, EC 6.3.1.21). Catalysed by phosphoribosylglycinamide formyltransferase 2: purT (ACR54_04249).
(4) 5'-Phosphoribosyl-N-formylglycinamide <=> 2-(Formamido)-N1-(5'-phosphoribosyl)acetamidine. ATP + 5'-Phosphoribosyl-N-formylglycinamide + L-Glutamine + H2O <=> ADP + Orthophosphate + 2-(Formamido)-N1-(5'-phosphoribosyl)acetamidine + L-Glutamate (R04463, EC 6.3.5.3). Catalysed by phosphoribosylformylglycinamidine synthase: purL (ACR54_01978).
(5) 2-(Formamido)-N1-(5'-phosphoribosyl)acetamidine <=> Aminoimidazole ribotide. ATP + 2-(Formamido)-N1-(5'-phosphoribosyl)acetamidine <=> ADP + Orthophosphate + Aminoimidazole ribotide (R04208, EC 6.3.3.1). Catalysed by phosphoribosylformylglycinamidine cyclo-ligase: purM (ACR54_03826).
(6) Aminoimidazole ribotide <=> 5-Carboxyamino-1-(5-phospho-D-ribosyl)imidazole. ATP + Aminoimidazole ribotide + HCO3- <=> ADP + Orthophosphate + 5-Carboxyamino-1-(5-phospho-D-ribosyl)imidazole (R07404, EC 6.3.4.18). Catalysed by 5-(carboxyamino)imidazole ribonucleotide synthase: purK (ACR54_01546).
(7) 5-Carboxyamino-1-(5-phospho-D-ribosyl)imidazole <=> 1-(5-Phospho-D-ribosyl)-5-amino-4-imidazolecarboxylate (R07405, EC 5.4.99.18). Catalysed by 5-(carboxyamino)imidazole ribonucleotide mutase: purE (ACR54_01545).
(8) 1-(5-Phospho-D-ribosyl)-5-amino-4-imidazolecarboxylate <=> 1-(5'-Phosphoribosyl)-5-amino-4-(N-succinocarboxamide)-imidazole. ATP + 1-(5-Phospho-D-ribosyl)-5-amino-4-imidazolecarboxylate + L-Aspartate <=> ADP + Orthophosphate + 1-(5'-Phosphoribosyl)-5-amino-4-(N-succinocarboxamide)-imidazole (R04591, EC 6.3.2.6). Catalysed by phosphoribosylaminoimidazole-succinocarboxamide synthase: purC (ACR54_01542).
(9) 1-(5'-Phosphoribosyl)-5-amino-4-(N-succinocarboxamide)-imidazole <=> 1-(5'-Phosphoribosyl)-5-amino-4-imidazolecarboxamide. 1-(5'-Phosphoribosyl)-5-amino-4-(N-succinocarboxamide)-imidazole <=> Fumarate + 1-(5'-Phosphoribosyl)-5-amino-4-imidazolecarboxamide (R04559, EC 4.3.2.2). Catalysed by adenylosuccinate lyase: purB (ACR54_02896).
(10) 1-(5'-Phosphoribosyl)-5-amino-4-imidazolecarboxamide <=> 1-(5'-Phosphoribosyl)-5-formamido-4-imidazolecarboxamide. 10-Formyltetrahydrofolate + 1-(5'-Phosphoribosyl)-5-amino-4-imidazolecarboxamide <=> Tetrahydrofolate + 1-(5'-Phosphoribosyl)-5-formamido-4-imidazolecarboxamide (R04560, EC 2.1.2.3). Catalysed by phosphoribosylaminoimidazolecarboxamide formyltransferase / IMP cyclohydrolase: purH (ACR54_00950).
(11) 1-(5'-Phosphoribosyl)-5-formamido-4-imidazolecarboxamide <=> IMP. IMP + H2O <=> 1-(5'-Phosphoribosyl)-5-formamido-4-imidazolecarboxamide (R01127, EC 3.5.4.10). Catalysed by phosphoribosylaminoimidazolecarboxamide formyltransferase / IMP cyclohydrolase: purH.

[Valine/isoleucine biosynthesis, pyruvate => valine / 2-oxobutanoate => isoleucine (module M00019, complete in this genome)]
(1) Pyruvate <=> (S)-2-Acetolactate. (S)-2-Acetolactate + CO2 <=> 2 Pyruvate (R00226, EC 2.2.1.6). Catalysed by acetolactate synthase I/II/III large subunit: ilvB (ACR54_00851), ilvI_1 (ACR54_01082), ilvX (ACR54_01554), ilvG_1 (ACR54_01557), ilvG_2 (ACR54_02296), ilvG_3 (ACR54_02522), ilvI_2 (ACR54_04581); acetolactate synthase I/III small subunit: ilvH (ACR54_01083).
(2) (S)-2-Acetolactate <=> 3-Hydroxy-3-methyl-2-oxobutanoic acid (R05071, EC 1.1.1.86). Catalysed by ketol-acid reductoisomerase: ilvC (ACR54_01084).
(3) 3-Hydroxy-3-methyl-2-oxobutanoic acid => (R)-2,3-Dihydroxy-3-methylbutanoate. (R)-2,3-Dihydroxy-3-methylbutanoate + NADP+ <=> 3-Hydroxy-3-methyl-2-oxobutanoic acid + NADPH + H+ (R04440, EC 1.1.1.86). Catalysed by ketol-acid reductoisomerase: ilvC.
- Alternative to steps 2-3: (S)-2-Acetolactate => (R)-2,3-Dihydroxy-3-methylbutanoate. (R)-2,3-Dihydroxy-3-methylbutanoate + NADP+ <=> (S)-2-Acetolactate + NADPH + H+ (R04439, EC 1.1.1.86). Catalysed by ketol-acid reductoisomerase: ilvC.
(4) (R)-2,3-Dihydroxy-3-methylbutanoate <=> 3-Methyl-2-oxobutanoic acid. (R)-2,3-Dihydroxy-3-methylbutanoate <=> 3-Methyl-2-oxobutanoic acid + H2O (R04441, EC 4.2.1.9). Catalysed by dihydroxy-acid dehydratase: ilvD_1 (ACR54_00380), ilvD_2 (ACR54_02415).
(5) 3-Methyl-2-oxobutanoic acid <=> L-Valine. L-Valine + 2-Oxoglutarate <=> 3-Methyl-2-oxobutanoic acid + L-Glutamate (R01214, EC 2.6.1.42). Catalysed by branched-chain amino acid aminotransferase: ilvE_1 (ACR54_00505), ilvE_2 (ACR54_03335), ilvE_3 (ACR54_03651).
(6) New starting compound: 2-Oxobutanoate <=> (S)-2-Aceto-2-hydroxybutanoate. Pyruvate + 2-Oxobutanoate <=> (S)-2-Aceto-2-hydroxybutanoate + CO2 (R08648, EC 2.2.1.6). Catalysed by acetolactate synthase I/II/III large subunit: ilvB, ilvI_1, ilvX, ilvG_1, ilvG_2, ilvG_3, ilvI_2; acetolactate synthase I/III small subunit: ilvH.
(7) (S)-2-Aceto-2-hydroxybutanoate <=> (R)-3-Hydroxy-3-methyl-2-oxopentanoate (R05069, EC 1.1.1.86). Catalysed by ketol-acid reductoisomerase: ilvC.
(8) (R)-3-Hydroxy-3-methyl-2-oxopentanoate => (R)-2,3-Dihydroxy-3-methylpentanoate. (R)-2,3-Dihydroxy-3-methylpentanoate + NADP+ <=> (R)-3-Hydroxy-3-methyl-2-oxopentanoate + NADPH + H+ (R05068, EC 1.1.1.86). Catalysed by ketol-acid reductoisomerase: ilvC.
(9) (R)-2,3-Dihydroxy-3-methylpentanoate <=> (S)-3-Methyl-2-oxopentanoic acid. (R)-2,3-Dihydroxy-3-methylpentanoate <=> (S)-3-Methyl-2-oxopentanoic acid + H2O (R05070, EC 4.2.1.9). Catalysed by dihydroxy-acid dehydratase: ilvD_1, ilvD_2.
(10) (S)-3-Methyl-2-oxopentanoic acid <=> L-Isoleucine. L-Isoleucine + 2-Oxoglutarate <=> (S)-3-Methyl-2-oxopentanoic acid + L-Glutamate (R02199, EC 2.6.1.42). Catalysed by branched-chain amino acid aminotransferase: ilvE_1, ilvE_2, ilvE_3.

[Heme biosynthesis, plants and bacteria, glutamate => heme (module M00121, complete in this genome)]
(1) L-Glutamate <=> L-Glutamyl-tRNA(Glu). tRNA(Glu) + L-Glutamate + ATP <=> L-Glutamyl-tRNA(Glu) + Diphosphate + AMP (R05578, EC 6.1.1.17). Catalysed by glutamyl-tRNA synthetase: gltX (ACR54_04097).
(2) L-Glutamyl-tRNA(Glu) <=> (S)-4-Amino-5-oxopentanoate. L-Glutamyl-tRNA(Glu) + NADPH + H+ <=> (S)-4-Amino-5-oxopentanoate + tRNA(Glu) + NADP+ (R04109, EC 1.2.1.70). Catalysed by glutamyl-tRNA reductase: hemA (ACR54_00354).
(3) (S)-4-Amino-5-oxopentanoate <=> 5-Aminolevulinate. 5-Aminolevulinate <=> (S)-4-Amino-5-oxopentanoate (R02272, EC 5.4.3.8). Catalysed by glutamate-1-semialdehyde 2,1-aminomutase: hemL1 (ACR54_00626), fumI (ACR54_02534), hemL (ACR54_04135).
(4) 5-Aminolevulinate <=> Porphobilinogen. 2 5-Aminolevulinate <=> Porphobilinogen + 2 H2O (R00036, EC 4.2.1.24). Catalysed by porphobilinogen synthase: hemB (ACR54_00072).
(5) Porphobilinogen <=> Hydroxymethylbilane. 4 Porphobilinogen + H2O <=> Hydroxymethylbilane + 4 Ammonia (R00084, EC 2.5.1.61). Catalysed by hydroxymethylbilane synthase: hemC (ACR54_01763).
(6) Hydroxymethylbilane <=> Uroporphyrinogen III. Hydroxymethylbilane <=> Uroporphyrinogen III + H2O (R03165, EC 4.2.1.75). Catalysed by uroporphyrinogen-III synthase: hemD (ACR54_01764).
(7) Uroporphyrinogen III <=> Coproporphyrinogen III. Uroporphyrinogen III <=> Coproporphyrinogen III + 4 CO2 (R03197, EC 4.1.1.37). Catalysed by uroporphyrinogen decarboxylase: hemE (ACR54_04320).
